1603886.0 (lanl/friendlyNets): Pentose and glucuronate interconversions
Organism: Bifidobacterium lemurum
16 reactions and 17 genes.
The model file names no subsystems; reactions are grouped by the subsystem or pathway that their identifiers have in BiGG, VMH, KEGG or MetaCyc, so a group may be only a fragment of its pathway.

1. ATP:D-ribulose 5-phosphotransferase (rxn01114_c0), EC 2.7.1.16, 2.7.1.47
   D-Ribulose + ATP → D-Ribulose5-phosphate + ADP + H+  (cytosol)
   Genes: QOL34751.1

2. D-xylose aldose-ketose-isomerase (rxn01044_c0), EC 5.3.1.5
   Xylose ⇌ D-Lyxulose  (cytosol)
   Genes: QOL34644.1

3. ATP:D-xylulose 5-phosphotransferase (rxn01199_c0), EC 2.7.1.17
   D-Lyxulose + ATP → D-Xylulose5-phosphate + ADP + H+  (cytosol)
   Genes: QOL34612.1

4. L-ribulose-5-phosphate 4-epimerase (rxn04082_c0), EC 5.1.3.4
   L-ribulose-5-phosphate ⇌ D-Xylulose5-phosphate  (cytosol)
   Genes: QOL34750.1

5. UTP:alpha-D-glucose-1-phosphate uridylyltransferase (rxn00213_c0), EC 2.7.7.9
   UTP + Glucose-1-phosphate → UDP-glucose + PPi  (cytosol)
   Genes: QOL33985.1

6. D-Galacturonate aldose-ketose-isomerase (rxn01457_c0), EC 5.3.1.12
   D-Galacturonate ⇌ D-Tagaturonate  (cytosol)
   Genes: QOL33472.1 or QOL34310.1

7. D-Altronate:NAD+ 3-oxidoreductase (rxn01857_c0), EC 1.1.1.58
   D-Altronate + NAD ⇌ NADH + H+ + D-Tagaturonate  (cytosol)
   Genes: QOL34312.1

8. D-Galacturonate aldose-ketose-isomerase (rxn15293_c0), EC 5.3.1.12
   galacturonate ⇌ D-Tagaturonate  (cytosol)
   Genes: QOL33472.1 or QOL34310.1

9. D-altronate hydro-lyase (2-dehydro-3-deoxy-D-gluconate-forming) (rxn01122_c0), EC 4.2.1.7
   D-Altronate → H2O + 2-keto-3-deoxygluconate  (cytosol)
   Genes: QOL34302.1

10. 2-Dehydro-3-deoxy-D-gluconate:NAD+ 5-oxidoreductase (rxn01124_c0), EC 1.1.1.125, 1.1.1.127
   2-keto-3-deoxygluconate + NAD ⇌ 2,5-Diketo-3-deoxy-D-gluconate + NADH + H+  (cytosol)
   Genes: QOL35535.1 or QOL33565.1

11. D-Mannonate:NAD+ 5-oxidoreductase (rxn01775_c0), EC 1.1.1.57
   D-Mannonate + NAD ⇌ D-Fructuronate + NADH + H+  (cytosol)
   Genes: QOL33468.1

12. D-glucuronate aldose-ketose-isomerase (rxn01080_c0), EC 5.3.1.12
   Glucuronate ⇌ D-Fructuronate  (cytosol)
   Genes: QOL33472.1 or QOL34310.1

13. L-Arabitol:NADP+ 1-oxidoreductase (rxn01291_c0), EC 1.1.1.21
   L-Lyxitol + NADP ⇌ NADPH + H+ + L-Arabinose  (cytosol)
   Genes: QOL34454.1 or QOL34237.1 or QOL34155.1

14. L-Arabinose aldose-ketose-isomerase (rxn01292_c0), EC 5.3.1.4
   L-Arabinose ⇌ L-Ribulose  (cytosol)
   Genes: QOL34749.1

15. ATP:L-ribulose 5-phosphotransferase (rxn01763_c0), EC 2.7.1.16
   ATP + L-Ribulose → ADP + H+ + L-ribulose-5-phosphate  (cytosol)
   Genes: QOL34751.1

16. D-mannonate hydro-lyase (rxn03885_c0), EC 4.2.1.8
   D-Mannonate → H2O + 2-keto-3-deoxygluconate  (cytosol)
   Genes: QOL33469.1

Genes: QOL34612.1, QOL34750.1, QOL34751.1, QOL34749.1, QOL34644.1, QOL33985.1, QOL35535.1, QOL33565.1, QOL33472.1, QOL34310.1, QOL34312.1, QOL34302.1, QOL33468.1, QOL34454.1, QOL34237.1, QOL34155.1, QOL33469.1